Glycolysis and Gluconeogenesis in Chlamydia trachomatis
Subsystem of Chlamydia_trachomatis_D/UW-3/CX_SEED_model (yw595/SEED), a genome-scale metabolic model of Chlamydia trachomatis. It holds 5 reactions and 6 genes.
The model file names no subsystems; reactions are grouped by the subsystem or pathway that their identifiers have in BiGG, VMH, KEGG or MetaCyc, so a group may be only a fragment of its pathway.

1. D-Glyceraldehyde-3-phosphate:NAD+ oxidoreductase(phosphorylating) (rxn00781), EC 1.2.1.13
   NAD + Phosphate + Glyceraldehyde3-phosphate <=> NADH + 1,3-Bisphospho-D-glycerate  (cytosol)
   Genes: peg.518

2. ATP:3-phospho-D-glycerate 1-phosphotransferase (rxn01100), EC 2.7.2.3
   ATP + H+ + 3-Phosphoglycerate <=> ADP + 1,3-Bisphospho-D-glycerate  (cytosol)
   Genes: peg.710

3. 2-Phospho-D-glycerate 2,3-phosphomutase (rxn01106), EC 5.4.2.4
   2-Phospho-D-glycerate <=> 3-Phosphoglycerate  (cytosol)
   Genes: peg.739

4. 2-Phospho-D-glycerate hydro-lyase (rxn00459), EC 4.2.1.11
   2-Phospho-D-glycerate <=> H2O + Phosphoenolpyruvate  (cytosol)
   Genes: peg.600

5. Pyrophosphate:D-fructose-6-phosphate 1-phosphotransferase (rxn00551), EC 2.7.1.90
   PPi + D-fructose-6-phosphate <=> Phosphate + H+ + D-fructose-1,6-bisphosphate  (cytosol)
   Genes: peg.207 and peg.209

Genes: peg.518, peg.739, peg.710, peg.600, peg.207, peg.209